One subsystem of iCHO3K_cho_prod_generic_unblocked (LewisLabUCSD/iCHO3K), a genome-scale metabolic model of an organism or community that the file does not name: 46 reactions and 61 genes.
The model file names no subsystems; reactions are grouped by the subsystem or pathway that their identifiers have in BiGG, VMH, KEGG or MetaCyc, so a group may be only a fragment of its pathway.

1. 2-oxoadipate shuttle (cytosol/mitochondria)
   2 oxoadipate c6h6o5 [cytosol] + 2-oxoglutarate [mitochondrion] <-> 2 oxoadipate c6h6o5 [mitochondrion] + 2-oxoglutarate [cytosol]
   Genes: 100756680

2. 3-Hydroxy-L-kynurenine:2-oxoglutarate aminotransferase, EC 2.6.1.7
   2-oxoglutarate + 3 hydroxy l kynurenine c10h12n2o4 -> 4-(2-amino-3-hydroxyphenyl)-2,4-dioxobutanoate + l-glutamate(1-)  (cytosol)
   Genes: 107979660 or 100769821

3. Spontaneous reaction
   4-(2-amino-3-hydroxyphenyl)-2,4-dioxobutanoate <-> h2o + xanthurenic acid  (cytosol)

4. Kynurenine-Oxoglutarate Transaminase
   2-oxoglutarate + 3 hydroxy l kynurenine c10h12n2o4 <-> xanthurenic acid + l-glutamate(1-) + h2o  (cytosol)
   Genes: 100769821 or 100771070 or 100771752

5. Kynurenine-Oxoglutarate Transaminase
   l-kynurenine + 2-oxoglutarate <-> l-glutamate(1-) + h2o + 4-hydroxy-2-quinolinecarboxylic acid  (cytosol)
   Genes: 100769821 or 100771070 or 100771752

6. 4-(2-Aminophenyl)-2,4-dioxobutanoate dehydratase
   4-(2-aminophenyl)-2,4-dioxobutanoate <-> h2o + 4-hydroxy-2-quinolinecarboxylic acid  (cytosol)

7. L-Kynurenine:2-oxoglutarate aminotransferase, EC 2.6.1.7
   l-kynurenine + 2-oxoglutarate -> 4-(2-aminophenyl)-2,4-dioxobutanoate + l-glutamate(1-)  (cytosol)
   Genes: 107979660 or 100769821

8. 3-Hydroxy-L-kynurenine:2-oxoglutarate aminotransferase, EC 2.6.1.7
   2-oxoglutarate + 3-hydroxy-l-kynurenine -> 4-(2-amino-3-hydroxyphenyl)-2,4-dioxobutanoate + l-glutamate(1-)  (mitochondrion)
   Genes: 100762838 or 100771752 or 100771070 or 100769821

9. Spontaneous reaction
   4-(2-amino-3-hydroxyphenyl)-2,4-dioxobutanoate <-> h2o + xanthurenic acid  (mitochondrion)

10. 5-Hydroxykynurenamine decarboxy-lyase, EC 4.1.1.28
   5-hydroxykynurenine + H+ -> 5-hydroxykynurenamine + co2  (cytosol)
   Genes: 100761742

11. 5-Hydroxykynurenamine:oxygen oxidoreductase(deaminating)(flavin-containing), EC 1.4.3.4
   5-hydroxykynurenamine + o2 -> 4,6-dihydroxyquinoline + hydrogen peroxide + ammonium  (cytosol)
   Genes: 100760815 or 100759648

12. aldehyde dehydrogenase (indole-3-acetaldehyde, NAD), mitochondrial, EC 1.2.1.3
   h2o + indole 3 acetaldehyde c10h9no + NAD+ -> 2 H+ + indole 3 acetate c10h8no2 + NADH  (mitochondrion)
   Genes: 100765516 or 100764994 or 100772225

13. 3-hydroxyacyl-CoA dehydrogenase (acetoacetyl-CoA) (mitochondria), EC 1.1.1.35
   acetoacetyl-coa + H+ + NADH <-> (s)-3-hydroxybutanoyl-coa + NAD+  (mitochondrion)
   Genes: 100757689 or 100761491 or (100757947 and 100758239)

14. 3-hydroxyacyl-CoA dehydratase (3-hydroxybutanoyl-CoA) (mitochondria), EC 4.2.1.150, 4.2.1.17, 4.2.1.55
   (s)-3-hydroxybutanoyl-coa <-> crotonoyl-coa + h2o  (mitochondrion)
   Genes: 100774025 or (100757947 and 100758239) or 100754654

15. 3-hydroxyacyl-CoA dehydrogenase (acetoacetyl-CoA) (peroxisome), EC 1.1.1.35
   acetoacetyl-coa + H+ + NADH <-> (s)-3-hydroxybutanoyl-coa + NAD+  (peroxisome)
   Genes: 100754698 or 103161104

16. 3-hydroxyacyl-CoA dehydratase (3-hydroxybutanoyl-CoA) (perioxisome), EC 4.2.1.150, 4.2.1.17, 4.2.1.55
   (s)-3-hydroxybutanoyl-coa <-> crotonoyl-coa + h2o  (peroxisome)
   Genes: 100754698 or 103161104 or 100768055

17. L-Kynurenine:2-oxoglutarate aminotransferase, mitochondrial, EC 2.6.1.7
   l-kynurenine + 2-oxoglutarate -> 4-(2-aminophenyl)-2,4-dioxobutanoate + l-glutamate(1-)  (mitochondrion)
   Genes: 100762838 or 100771752 or 100771070 or 100769821

18. 4-(2-Aminophenyl)-2,4-dioxobutanoate dehydratase (mitochondrial)
   4-(2-aminophenyl)-2,4-dioxobutanoate <-> h2o + kynurenate  (mitochondrion)

19. L-Tryptophan decarboxy-lyase, EC 4.1.1.28
   H+ + l-tryptophan -> co2 + tryptamine cytosol  (cytosol)
   Genes: 100761742

20. Tryptamine:oxygen oxidoreductase(deaminating)(flavin-containing), EC 1.4.3.21, 1.4.3.22, 1.4.3.4
   h2o + o2 + tryptamine cytosol -> hydrogen peroxide + indole 3 acetaldehyde c10h9no + ammonium  (cytosol)
   Genes: 100759648 or 100763954 or 100760815 or 100762635

21. aldehyde dehydrogenase (indole-3-acetaldehyde, NAD), EC 1.2.1.3
   h2o + indole 3 acetaldehyde c10h9no + NAD+ -> 2 H+ + indole 3 acetate c10h8no2 + NADH  (cytosol)
   Genes: 100756470 or 100757371 or 100756509 or 100772304 or 100757658 or 100763332 or 100772304 or 100755596 or 100761706 or 100768367 or 100768654 or 100772304 or 100758951 or 100768227

22. Melatonin:NADP oxidoreductase
   H+ + melatn c + NADPH + o2 -> 6hoxmelatn c + h2o + NADP+  (cytosol)
   Genes: (100753681 or 100751269 or 100759241 or 100755851 or 100754177) and 107976996

23. RE2426
   h2o + melatn c <-> 6hoxmelatn c + 2 H+  (cytosol)

24. RE1711
   5-hydroxytryptophol + NADP+ <-> 5-hydroxyindoleacetaldehyde + H+ + NADPH  (cytosol)

25. 5-Hydroxyindoleacetaldehyde:oxygen oxidoreductase, EC 1.2.3.1
   5-hydroxyindoleacetaldehyde + h2o + o2 -> 5-hydroxyindoleacetate + hydrogen peroxide + H+  (cytosol)
   Genes: 100759157 or 100760212 or 100765484 or 113830655 or 100760504

26. 5-Hydroxyindoleacetaldehyde:NAD+ oxidoreductase Tryptophan metabolism EC:1.2.1.3
   5-hydroxyindoleacetaldehyde + h2o + NAD+ <-> 5-hydroxyindoleacetate + 2 H+ + NADH  (cytosol)
   Genes: 100756509 or 100757658 or 100765516

27. S-Adenosyl-L-Methionine:N-Acetylserotonin O-Methyltransferase, EC 2.1.1.4
   5-hydroxyindoleacetate + s-adenosyl-l-methionine -> 5-methoxyindoleacetate + s-adenosyl-l-homocysteine + H+  (cytosol)
   Genes: 113838540

28. RE1711, EC 1.1.1.1
   5-hydroxytryptophol + NAD+ <-> 5-hydroxyindoleacetaldehyde + H+ + NADH  (cytosol)
   Genes: 100767633 or 100773005 or 100756617

29. RE2562
   5-hydroxytryptophol + s-adenosyl-l-methionine -> 5-methoxytryptophol + s-adenosyl-l-homocysteine + H+  (cytosol)

30. L-Tryptophan,tetrahydrobiopterin:oxygen oxidoreductase (5-hydroxylating)
   o2 + tetrahydrobiopterin + l-tryptophan -> 5-hydroxy-l-tryptophan + tetrahydrobiopterin-4a-carbinolamine  (cytosol)
   Genes: 100767923 or 100763947

31. 5-Hydroxy-L-tryptophan decarboxy-lyase, EC 4.1.1.28
   5-hydroxy-l-tryptophan + H+ -> co2 + serotonin  (cytosol)
   Genes: 100761742

32. 5-Hydroxytryptamine:oxygen oxidoreductase(deaminating)(flavin-containing), EC 1.4.3.21, 1.4.3.22, 1.4.3.4
   h2o + o2 + serotonin -> 5-hydroxyindoleacetaldehyde + hydrogen peroxide + ammonium  (cytosol)
   Genes: 100760815 or 100759648

33. 5-Hydroxytryptamine:oxygen 2,3-dioxygenase (indole-decyclizing), EC 1.13.11.52
   o2 + serotonin -> formyl-5-hydroxykynurenamine  (cytosol)
   Genes: 100754111 or 100754402

34. 5-Hydroxy-L-tryptophan:oxygen 2,3-dioxygenase (indole-decyclizing), EC 1.13.11.52
   5-hydroxy-l-tryptophan + o2 -> 5-hydroxy-n-formylkynurenine  (cytosol)
   Genes: 100754111 or 100754402

35. L-Tryptophan:oxygen 2,3-oxidoreductase (decyclizing), EC 1.13.11.11, 1.13.11.52
   o2 + l-tryptophan -> l formylkynurenine c11h12n2o4  (cytosol)
   Genes: 100768126 or 100754111 or 100754402

36. N-Formyl-L-kynurenine amidohydrolase, EC 3.5.1.9
   l formylkynurenine c11h12n2o4 + h2o -> l-kynurenine + formate + H+  (cytosol)
   Genes: 100773211

37. kynureninase, EC 3.7.1.3
   l-kynurenine + h2o -> l-alanine + anthranilate + H+  (cytosol)
   Genes: 100771448

38. N-Formylanthranilate amidohydrolase
   h2o + n-formylanthranilate <-> anthranilate + formate + H+  (cytosol)
   Genes: 100773211

39. kynurenine 3-monooxygenase, EC 1.14.13.9
   l-kynurenine + H+ + NADPH + o2 -> h2o + 3 hydroxy l kynurenine c10h12n2o4 + NADP+  (cytosol)
   Genes: 100772925

40. 3-Hydroxykynurenamine decarboxy-lyase, EC 4.1.1.-
   3 hydroxy l kynurenine c10h12n2o4 + H+ -> 3-hydroxykynurenamine + co2  (cytosol)
   Genes: 100761742

41. 3-Hydroxykynurenamine:oxygen oxidoreductase(deaminating)(flavin-containing), EC 1.4.3.4
   3-hydroxykynurenamine + o2 -> quinoline-4,8-diol + hydrogen peroxide + ammonium  (cytosol)
   Genes: 100760815 or 100759648

42. 3-Hydroxy-L-kynurenine hydrolase, EC 3.7.1.3
   h2o + 3 hydroxy l kynurenine c10h12n2o4 -> 3 hydroxyanthranilate c7h7no3 + l-alanine  (cytosol)
   Genes: 100771448

43. 3-hydroxyanthranilate 3,4-dioxygenase, EC 1.13.11.6
   3 hydroxyanthranilate c7h7no3 + o2 -> 2 amino 3 carboxymuconate semialdehyde c7h6no5 + H+  (cytosol)
   Genes: 100759566

44. Quinolinate Synthase (Eukaryotic)
   2 amino 3 carboxymuconate semialdehyde c7h6no5 -> h2o + H+ + quinolinic acid  (cytosol)

45. L-Formylkynurenine hydrolase, EC 3.7.1.3
   l formylkynurenine c11h12n2o4 + h2o -> l-alanine + H+ + n-formylanthranilate  (cytosol)
   Genes: 100771448

46. L-Tryptophan oxidase, EC 1.4.3.2
   h2o + o2 + l-tryptophan -> hydrogen peroxide + indolepyruvate + ammonium  (cytosol)
   Genes: 100753207 or 100773063

Subsystem: Tryptophan metabolism